# Cardiolipin Biosynthesis CL(16:0/18:4(6Z,9Z,12Z,15Z)/20:4(5Z,8Z,11Z,14Z)/18:1(9Z)) (SMP0706242)

Organism: Rattus norvegicus
Category: Metabolite Pathway / Metabolic
Propagated by homology from SMP0243781

## Description
Cardiolipin (CL) is an important component of the inner mitochondrial membrane where it constitutes about 20% of the total lipid composition. It is essential for the optimal function of numerous enzymes that are involved in mitochondrial energy metabolism (Wikipedia). Cardiolipin biosynthesis occurs mainly in the mitochondria, but there also exists an alternative synthesis route for CDP-diacylglycerol that takes place in the endoplasmic reticulum. This second route may supplement this pathway. All membrane-localized enzymes are coloured dark green in the image. First, dihydroxyacetone phosphate (or glycerone phosphate) from glycolysis is used by the cytosolic enzyme glycerol-3-phosphate dehydrogenase [NAD(+)] to synthesize sn-glycerol 3-phosphate. Second, the mitochondrial outer membrane enzyme glycerol-3-phosphate acyltransferase esterifies an acyl-group to the sn-1 position of sn-glycerol 3-phosphate to form 1-acyl-sn-glycerol 3-phosphate (lysophosphatidic acid or LPA). Third, the enzyme 1-acyl-sn-glycerol-3-phosphate acyltransferase converts LPA into phosphatidic acid (PA or 1,2-diacyl-sn-glycerol 3-phosphate) by esterifying an acyl-group to the sn-2 position of the glycerol backbone. PA is then transferred to the inner mitochondrial membrane to continue cardiolipin synthesis. Fourth, magnesium-dependent phosphatidate cytidylyltransferase catalyzes the conversion of PA into CDP-diacylglycerol. Fifth, CDP-diacylglycerol--glycerol-3-phosphate 3-phosphatidyltransferase synthesizes phosphatidylglycerophosphate (PGP). Sixth, phosphatidylglycerophosphatase and protein-tyrosine phosphatase dephosphorylates PGP to form phosphatidylglycerol (PG). Last, cardiolipin synthase catalyzes the synthesis of cardiolipin by transferring a phosphatidyl group from a second CDP-diacylglycerol to PG. It requires a divalent metal cation cofactor.

## References
PMID 15057822, PMID 22673903, PMID 15489334, PMID 15632090